A KEGG organism pathway
Organism: Burkholderia mallei 2002734299 (Prokaryotes > Bacteria > Betaproteobacteria > Burkholderia)
Projected from a reference pathway through KEGG orthologs, so not all of it need apply to this organism.

## Reactions
* D-Glucose 1-phosphate => dTDP-glucose. dTTP + D-Glucose 1-phosphate <=> Diphosphate + dTDP-glucose (R02328, EC 2.7.7.24). Catalysed by glucose-1-phosphate thymidylyltransferase: rfbA (BM45_913).
* dTDP-glucose => dTDP-4-oxo-6-deoxy-D-glucose. dTDP-glucose <=> dTDP-4-oxo-6-deoxy-D-glucose + H2O (R06513, EC 4.2.1.46). Catalysed by dTDP-glucose 4,6-dehydratase: rfbB (BM45_912).

Name of this pathway: Acarbose and validamycin biosynthesis - Burkholderia mallei 2002734299
KEGG pathway bmab00525
Class: Metabolism > Biosynthesis of other secondary metabolites
